Pathway: Biosynthesis of nucleotide sugars - Streptomyces vinaceusdrappus
KEGG pathway svq01250
Organism: Streptomyces vinaceusdrappus (Prokaryotes > Bacteria > Actinomycetota > Streptomyces)
Derived from the reference map by orthology, which does not show that the pathway is active here.
Only part of this genome's gene assignments is listed here.
Class: Pathway map

[UDP-Glc biosynthesis, Glc => UDP-Glc (module M00549, complete in this genome)]
1) alpha-D-Glucose => alpha-D-Glucose 6-phosphate. Reaction R01786 or R02189.
2) alpha-D-Glucose 6-phosphate => D-Glucose 1-phosphate. D-Glucose 1-phosphate <=> alpha-D-Glucose 6-phosphate (R00959, EC 5.4.2.2). Catalysed by phosphoglucomutase: pgm (N6Q81_02985).
3) D-Glucose 1-phosphate => UDP-glucose. UTP + D-Glucose 1-phosphate <=> Diphosphate + UDP-glucose (R00289, EC 2.7.7.9). Catalysed by UTP--glucose-1-phosphate uridylyltransferase: galU (N6Q81_14885).

[Further reactions]
* D-Fructose 6-phosphate => D-Glucosamine 6-phosphate. L-Glutamine + D-Fructose 6-phosphate <=> L-Glutamate + D-Glucosamine 6-phosphate (R00768, EC 2.6.1.16). Catalysed by glutamine---fructose-6-phosphate transaminase (isomerizing): glmS (N6Q81_13075), glmS (N6Q81_21195).
* dTDP-glucose => dTDP-4-oxo-6-deoxy-D-glucose. dTDP-glucose <=> dTDP-4-oxo-6-deoxy-D-glucose + H2O (R06513, EC 4.2.1.46). Catalysed by dTDP-glucose 4,6-dehydratase: rfbB (N6Q81_30190).
* D-Mannose 1-phosphate => GDP-mannose. GTP + D-Mannose 1-phosphate <=> Diphosphate + GDP-mannose (R00885, EC 2.7.7.13). Catalysed by mannose-1-phosphate guanylyltransferase: N6Q81_03430.
* alpha-D-Galactose => alpha-D-Galactose 1-phosphate. ATP + alpha-D-Galactose <=> ADP + alpha-D-Galactose 1-phosphate (R01092, EC 2.7.1.6). Catalysed by galactokinase: galK (N6Q81_14680).
* UDP-glucose <=> UDP-alpha-D-galactose (R00291, EC 5.1.3.2). Catalysed by UDP-glucose 4-epimerase: N6Q81_14020.
* D-Glucose 1-phosphate => ADP-glucose. ATP + D-Glucose 1-phosphate <=> Diphosphate + ADP-glucose (R00948, EC 2.7.7.27). Catalysed by glucose-1-phosphate adenylyltransferase: glgC (N6Q81_30390).
* alpha-D-Glucose 6-phosphate <=> D-Fructose 6-phosphate (R13199, EC 5.3.1.9). Catalysed by glucose-6-phosphate isomerase: pgi (N6Q81_09245), pgi (N6Q81_29180).

[Modules complete in this genome]
* UDP-Glc biosynthesis, Glc => UDP-Glc (M00549)
* UDP-Gal biosynthesis, Gal => UDP-Gal (M00554)
